One subsystem of Burkholderia.gladioli_1_model (LanCong07/maize), a genome-scale metabolic model of Burkholderia gladioli: 5 reactions and 2 genes.
The model file names no subsystems; reactions are grouped by the subsystem or pathway that their identifiers have in BiGG, VMH, KEGG or MetaCyc, so a group may be only a fragment of its pathway.

1. RXN-12960
   ATP + Maltose <=> ADP + H+ + Alpha-maltose 1-phosphate  (cytosol)
   Genes: bin1_fa_71

2. Maltosyltransferase  4 units specific
   2 Alpha-maltose 1-phosphate => Glycogen 4 units linear glucan + 2 Phosphate  (cytosol)

3. 1 4 alpha glucan branching enzyme  glyg4n   bglyg4n
   Glycogen 4 units linear glucan => Branching glycogen 4 units  (cytosol)

4. Glycogen debranching enzyme  bglyg4n   glyg4n
   Branching glycogen 4 units => Glycogen 4 units linear glucan  (cytosol)
   Genes: bin1_fa_54

5. Isoamylase
   Branching glycogen 4 units + H2O => Maltotetraose  (cytosol)
   Genes: bin1_fa_54

Subsystem: Starch and sucrose metabolism